Reactions with no subsystem in Clostridium sticklandii (strain ATCC 12662 / DSM 519 / JCM 1433 / NCIB 10654) (part 2 of 4)
Subsystem of Path2Models BMID000000140402, a genome-scale metabolic model of Clostridium sticklandii (strain ATCC 12662 / DSM 519 / JCM 1433 / NCIB 10654). It holds 601 reactions and 360 genes.

155. GTP 7,8-8,9-dihydrolase (MNXR2834_i), EC 3.5.4.16
   H2O + GTP ⇌ H(+) + formate + 7,8-dihydroneopterin 3'-triphosphate(4-)  (intracellular)
   Genes: MetaCyc_GJE9_1816_MONOMER
   KEGG R00424

156. MNXR57577_i, EC 4.1.99.17
   3 H(+) + 5'-deoxyadenosine + formate + L-methionine zwitterion + 4-amino-2-methyl-5-phosphonatomethylpyrimidine(2-) + carbon monoxide ⇌ S-adenosyl-L-methionine + 5-amino-1-(5-phosphonato-D-ribosyl)imidazol-3-ium  (intracellular)
   Genes: MetaCyc_GJE9_2070_MONOMER

157. R02961 (MNXR19359_i), EC 2.1.1.72
   H(+) + DNA-6-Methyl-Amino-Purines + S-adenosyl-L-homocysteine ⇌ DNA-Adenines + S-adenosyl-L-methionine  (intracellular)
   Genes: MetaCyc_GJE9_2625_MONOMER
   KEGG R02961

158. S-adenosyl-L-methionine:tRNA 5-methylaminomethyl-2-thiouridine methyltransferase (MNXR59168_i), EC 2.1.1.61
   H(+) + S-adenosyl-L-homocysteine + tRNA containing 5-methylaminomethyl-2-thiouridylate ⇌ S-adenosyl-L-methionine + a tRNA containing 5-aminomethyl-2-thiouridine  (intracellular)
   Genes: MetaCyc_GJE9_161_MONOMER
   KEGG R00601

159. MNXR6043_i, EC 2.1.1.107
   S-adenosyl-L-homocysteine + precorrin-2(7-) ⇌ S-adenosyl-L-methionine + precorrin-1(8-)  (intracellular)
   Genes: MetaCyc_GJE9_1046_MONOMER

160. S-adenosyl-L-methionine:uroporphyrinogen-III C-methyltransferase (MNXR5475_i), EC 2.1.1.107
   H(+) + S-adenosyl-L-homocysteine + precorrin-1(8-) ⇌ S-adenosyl-L-methionine + uroporphyrinogen III(8-)  (intracellular)
   Genes: MetaCyc_GJE9_1046_MONOMER
   KEGG R07237

161. MNXR5286_i, EC 2.1.1.107
   H(+) + 2 S-adenosyl-L-homocysteine + precorrin-2(7-) ⇌ 2 S-adenosyl-L-methionine + uroporphyrinogen III(8-)  (intracellular)
   Genes: MetaCyc_GJE9_1046_MONOMER

162. MNXR61903_i, EC 2.1.1.80
   S-adenosyl-L-methionine + peptidyl-glutamate ⇌ a protein-L-glutamate--O5-methyl-ester + S-adenosyl-L-homocysteine  (intracellular)
   Genes: MetaCyc_GJE9_1516_MONOMER

163. MNXR62022_i, EC 3.1.1.61
   methanol + peptidyl-glutamate ⇌ a protein-L-glutamate--O5-methyl-ester + H2O  (intracellular)
   Genes: MetaCyc_GJE9_1770_MONOMER

164. MNXR9219_i, EC 2.1.1.196
   2 H(+) + S-adenosyl-L-methionine + cobalt-precorrin-7 ⇌ CO(2) + S-adenosyl-L-homocysteine + cobalt-precorrin-8x  (intracellular)
   Genes: MetaCyc_GJE9_1036_MONOMER

165. MNXR37818_i
   cobalt-precorrin-8x ⇌ cobyrinate  (intracellular)
   Genes: MetaCyc_GJE9_1034_MONOMER

166. MNXR63614_i, EC 6.3.5.11
   2 H2O + 2 ATP + 2 L-glutamine zwitterion + cobyrinate ⇌ 3 H(+) + 2 ADP + 2 L-glutamate + 2 phosphate + cob(II)yrinic acid a,c diamide(4-)  (intracellular)
   Genes: MetaCyc_GJE9_1028_MONOMER or MetaCyc_GJE9_2085_MONOMER

167. MNXR62101_i, EC 1.16.8.1
   3 H(+) + flavin mononucleotide + 2 cob(I)yrinate a,c-diamide ⇌ FMNH2 + 2 cob(II)yrinic acid a,c diamide(4-)  (intracellular)

168. MNXR23444_i, EC 1.14.99.40
   H(+) + NADH(2-) + FMNH2 + dioxygen ⇌ 5,6-dimethylbenzimidazole + D-erythrose 4-phosphate(2-) + unknown + NAD(+)  (intracellular)

169. L-iditol:NAD+ 2-oxidoreductase (MNXR10015_i), EC 1.1.1.14
   H(+) + NADH(2-) + L-sorbopyranose ⇌ L-iditol + NAD(+)  (intracellular)
   Genes: MetaCyc_GJE9_818_MONOMER
   KEGG R07145

170. MNXR20704_i, EC 1.2.1.3
   H2O + octanal + NAD(+) ⇌ 2 H(+) + NADH(2-) + octanoate  (intracellular)
   Genes: MetaCyc_GJE9_718_MONOMER

171. MNXR32849_i, EC 1.1.1.75, 2.3.1.37
   H(+) + NADH(2-) + ammonioacetone ⇌ 1-amino-propan-2-ol + NAD(+)  (intracellular)

172. MNXR37804_i
   H(+) + (R)-1-ammoniopropan-2-yl phosphate(1-) + ADP ⇌ 1-amino-propan-2-ol + ATP  (intracellular)

173. RXN-13872
   NAD(+) ⇌ cyclic ADP-ribose: C15H20N5O13P2 + nicotinamide  (intracellular)

174. RXN-13873
   cyclic ADP-ribose: C15H20N5O13P2 + H2O ⇌ ADP-D-ribose + H(+)  (intracellular)

175. MNXR11142_i, EC 1.21.4.-, 1.21.4.1
   H(+) + NADH(2-) + D-proline zwitterion ⇌ 5-aminopentanoate + NAD(+)  (intracellular)

176. MNXR61938_i, EC 6.5.1.2
   DNA + NAD(+) + (deoxynucleotides)(m) ⇌ AMP + beta-nicotinamide D-ribonucleotide + (deoxynucleotides)(m)  (intracellular)
   Genes: MetaCyc_GJE9_622_MONOMER

177. MNXR26379_i, EC 1.17.1.4
   2 H(+) + NADH(2-) + urate ⇌ 9H-xanthine + H2O + NAD(+)  (intracellular)

178. MNXR37719_i, EC 1.5.1.-
   5,6,7,8-tetrahydrobiopterin + NAD(+) ⇌ H(+) + NADH(2-) + 7,8-dihydrobiopterin  (intracellular)

179. MNXR37718_i, EC 4.2.1.96
   4a-hydroxytetrahydrobiopterin ⇌ H2O + 7,8-dihydrobiopterin  (intracellular)
   Genes: MetaCyc_GJE9_1872_MONOMER

180. MNXR23954_i, EC 1.3.1.9
   H(+) + NADH(2-) + a trans hexadecenoyl-[acp] ⇌ a palmitoyl-[acp] + NAD(+)  (intracellular)

181. RXN3O-1803
   a palmitoyl-[acp] + a malonyl-[acp] ⇌ a 3-oxo-stearoyl-[acp] + CO(2) + holo-[acyl-carrier protein]  (intracellular)
   Genes: MetaCyc_GJE9_937_MONOMER or MetaCyc_GJE9_942_MONOMER

182. MNXR63788_i, EC 2.3.1.41
   H(+) + a palmitoyl-[acp] + malonyl-CoA ⇌ a 3-oxo-stearoyl-[acp] + CoA + CO(2)  (intracellular)
   Genes: MetaCyc_GJE9_937_MONOMER or MetaCyc_GJE9_942_MONOMER

183. MNXR23932_i, EC 1.1.1.100
   H(+) + a 3-oxo-stearoyl-[acp] + NADPH ⇌ a (R)-3-hydroxystearoyl-[acp] + NADP(+)  (intracellular)
   Genes: MetaCyc_GJE9_941_MONOMER

184. MNXR23933_i, EC 4.2.1.59
   a trans-octadec-2-enoyl-[acp] + H2O ⇌ a (R)-3-hydroxystearoyl-[acp]  (intracellular)

185. MNXR3146_i, EC 1.1.1.86
   H(+) + (S)-2-hydroxy-2-ethyl-3-oxobutanoate + NADPH ⇌ (2R,3R)-2,3-dihydroxy-3-methylpentanoate + NADP(+)  (intracellular)
   Genes: MetaCyc_GJE9_1473_MONOMER

186. RXN-14014
   (4S)-4-hydroxy-2,3,4,5-tetrahydro-(2S)-dipicolinate + NADPH + H(+) ⇌ (S)-2,3,4,5-tetrahydrodipicolinate(2-) + NADP(+) + H2O  (intracellular)
   Genes: MetaCyc_GJE9_1886_MONOMER

187. MNXR24381_i, EC 1.3.1.-
   a (1'-hydroxy-3',5'-dioxo-2'-(3''-oxobutanoyl)cyclohexyl)-3,5-dioxohexanethioate-[PKS-acp] + NADPH ⇌ a (1',5'-dihydroxy-3'-oxo-2'-(3''-oxobutanoyl)cyclohexyl)-3,5-dioxohexanethioate-[PKS-acp] + NADP(+)  (intracellular)
   Genes: MetaCyc_GJE9_1540_MONOMER or MetaCyc_GJE9_1700_MONOMER

188. MNXR5632_i, EC 1.1.1.-, 1.1.1.42
   H(+) + oxalatosuccinate(3-) + NADPH ⇌ D-threo-isocitrate(3-) + NADP(+)  (intracellular)
   Genes: MetaCyc_GJE9_1291_MONOMER

189. MNXR444_i, EC 4.2.1.3
   H2O + cis-aconitate(3-) ⇌ D-threo-isocitrate(3-)  (intracellular)
   Genes: MetaCyc_GJE9_428_MONOMER

190. MNXR3069_i, EC 1.1.1.42
   D-threo-isocitrate(3-) + NADP(+) ⇌ CO(2) + 2-oxoglutarate + NADPH  (intracellular)
   Genes: MetaCyc_GJE9_1291_MONOMER

191. dTDP-4-amino-4,6-dideoxy-D-galactose:2-oxoglutarate aminotransferase (MNXR33700_i), EC 2.6.1.-, 2.6.1.59
   dTDP-4-amino-4,6-dideoxy-D-galactose + 2-oxoglutarate ⇌ dTDP-4-dehydro-6-deoxy-alpha-D-glucose + L-glutamate  (intracellular)
   Genes: MetaCyc_GJE9_1484_MONOMER
   KEGG R04438

192. MNXR63001_i
   L-glutamate + N-acetylglutaminylglutamine amide ⇌ L-glutamine zwitterion + N-acetylglutaminylglutamine  (intracellular)
   Genes: MetaCyc_GJE9_104_MONOMER or MetaCyc_GJE9_787_MONOMER or MetaCyc_GJE9_2571_MONOMER

193. MNXR63000_i
   H(+) + CoA + H2O + N-acetylglutaminylglutamine ⇌ acetyl-CoA(4-) + 2 L-glutamine zwitterion  (intracellular)

194. MNXR61852_i, EC 6.4.1.2
   H(+) + ADP + phosphate + malonyl-CoA ⇌ acetyl-CoA(4-) + ATP + bicarbonate  (intracellular)
   Genes: MetaCyc_GJE9_932_MONOMER or MetaCyc_GJE9_934_MONOMER or MetaCyc_GJE9_935_MONOMER

195. MNXR6776_i, EC 4.1.1.31
   oxaloacetate + phosphate ⇌ bicarbonate + phosphoenolpyruvate  (intracellular)

196. MNXR20175_i, EC 6.3.4.14
   H(+) + a carboxylated-biotinylated [BCCP dimer] + ADP + phosphate ⇌ ATP + bicarbonate + a biotinylated [BCCP dimer]  (intracellular)
   Genes: MetaCyc_GJE9_933_MONOMER

197. R07641 (MNXR1067_i), EC 6.3.4.16, 6.3.5.5
   2 H(+) + carbamoyl phosphate(2-) + 2 ADP + phosphate ⇌ NH4(+) + 2 ATP + bicarbonate  (intracellular)
   Genes: MetaCyc_GJE9_705_MONOMER or MetaCyc_GJE9_2522_MONOMER or MetaCyc_GJE9_2523_MONOMER
   KEGG R07641

198. MNXR62331_i, EC 1.2.1.27
   H(+) + NADH(2-) + bicarbonate + propanoyl-CoA ⇌ CoA + H2O + NAD(+) + (S)-methylmalonate semialdehyde  (intracellular)
   Genes: MetaCyc_GJE9_946_MONOMER

199. RXN-14056
   (R)-methylmalonate-semialdehyde ⇌ (S)-methylmalonate semialdehyde  (intracellular)

200. MNXR23953_i, EC 1.3.1.9
   H(+) + NADH(2-) + a trans tetradec-2-enoyl-[acp] ⇌ a myristoyl-[acp] + NAD(+)  (intracellular)

201. MNXR63797_i, EC 2.3.1.41
   H(+) + a myristoyl-[acp] + malonyl-CoA ⇌ CoA + CO(2) + a 3-oxo-palmitoyl-[acp]  (intracellular)
   Genes: MetaCyc_GJE9_937_MONOMER or MetaCyc_GJE9_942_MONOMER

202. MNXR37885_i, EC 2.3.1.41
   CO(2) + a 3-oxo-palmitoyl-[acp] + holo-[acyl-carrier protein] ⇌ a myristoyl-[acp] + a malonyl-[acp]  (intracellular)

203. MNXR37883_i, EC 2.3.1.41
   CO(2) + a 3-oxo-dodecanoyl-[acp] + holo-[acyl-carrier protein] ⇌ a decanoyl-[acp] + a malonyl-[acp]  (intracellular)
   Genes: MetaCyc_GJE9_937_MONOMER or MetaCyc_GJE9_942_MONOMER

204. MNXR63795_i, EC 2.3.1.41
   H(+) + a decanoyl-[acp] + malonyl-CoA ⇌ CoA + CO(2) + a 3-oxo-dodecanoyl-[acp]  (intracellular)
   Genes: MetaCyc_GJE9_937_MONOMER or MetaCyc_GJE9_942_MONOMER

205. R03758 (MNXR731_i), EC 1.1.1.103
   2 H(+) + L-2-amino-3-oxobutanoate ⇌ ammonioacetone + CO(2)  (intracellular)
   KEGG R03758

206. MNXR63796_i, EC 2.3.1.41
   H(+) + a dodecanoyl-[acp] + malonyl-CoA ⇌ CoA + CO(2) + a 3-oxo-myristoyl-[acp]  (intracellular)
   Genes: MetaCyc_GJE9_937_MONOMER or MetaCyc_GJE9_942_MONOMER

207. MNXR63792_i, EC 2.3.1.41
   H(+) + a butyryl-[acp] + malonyl-CoA ⇌ CoA + CO(2) + a 3-oxo-hexanoyl-[acp]  (intracellular)
   Genes: MetaCyc_GJE9_937_MONOMER or MetaCyc_GJE9_942_MONOMER

208. MNXR37880_i, EC 2.3.1.41
   CO(2) + a 3-oxo-hexanoyl-[acp] + holo-[acyl-carrier protein] ⇌ a butyryl-[acp] + a malonyl-[acp]  (intracellular)
   Genes: MetaCyc_GJE9_937_MONOMER or MetaCyc_GJE9_942_MONOMER

209. MNXR23948_i, EC 1.3.1.9
   H(+) + NADH(2-) + a crotonyl-[acp] ⇌ a butyryl-[acp] + NAD(+)  (intracellular)

210. MNXR23952_i, EC 1.3.1.9
   H(+) + NADH(2-) + a trans dodec-2-enoyl-[acp] ⇌ a dodecanoyl-[acp] + NAD(+)  (intracellular)

211. MNXR23951_i, EC 1.3.1.9
   H(+) + NADH(2-) + a trans-Δ2-decenoyl-[acp] ⇌ a decanoyl-[acp] + NAD(+)  (intracellular)

212. MNXR23949_i, EC 1.3.1.9
   H(+) + NADH(2-) + a trans hex-2-enoyl-[acp] ⇌ a hexanoyl-[acp] + NAD(+)  (intracellular)

213. MNXR63793_i, EC 2.3.1.41
   H(+) + a hexanoyl-[acp] + malonyl-CoA ⇌ CoA + CO(2) + a 3-oxo-octanoyl-[acp]  (intracellular)
   Genes: MetaCyc_GJE9_937_MONOMER or MetaCyc_GJE9_942_MONOMER

214. MNXR64018_i, EC 2.3.1.41
   a cis-delta19-C38:1-[acp] + a malonyl-[acp] ⇌ a cis-delta21-3-oxo-C40:1-[acp] + CO(2) + holo-[acyl-carrier protein]  (intracellular)
   Genes: MetaCyc_GJE9_937_MONOMER or MetaCyc_GJE9_942_MONOMER

215. MNXR64043_i, EC 1.1.1.100
   H(+) + a cis-delta21-3-oxo-C40:1-[acp] + NADPH ⇌ a cis-delta21-3-hydroxyC40:1-[acp] + NADP(+)  (intracellular)

216. MNXR37828_i, EC 1.14.13.-
   3 H(+) + NADP(+) + divinyl protochlorophyllide a ⇌ NADPH + 131-oxo-magnesium-protoporphyrin IX 13-monomethyl ester  (intracellular)

217. MNXR37827_i, EC 1.14.13.-
   3 H(+) + NADP(+) + 131-oxo-magnesium-protoporphyrin IX 13-monomethyl ester ⇌ NADPH + 131-hydroxy-magnesium-protoporphyrin IX 13-monomethyl ester  (intracellular)

218. MNXR52397_i, EC 1.14.13.-
   H2O + NADPH + magnesium-protoporphyrin IX 13-monomethyl ester ⇌ 3 H(+) + NADP(+) + 131-hydroxy-magnesium-protoporphyrin IX 13-monomethyl ester  (intracellular)

219. NADPH2:quinone oxidoreductase (MNXR35716_i), EC 1.6.5.5
   a quinone + NADPH ⇌ NADP(+) + semiquinone  (intracellular)
   Genes: MetaCyc_GJE9_2026_MONOMER
   KEGG R02364

220. MNXR62989_i, EC 1.1.1.100
   H(+) + NADPH + 3-oxo-docosapentaenoyl-CoA ⇌ NADP(+) + 3-hydroxy-docosapentaenoyl-CoA  (intracellular)
   Genes: MetaCyc_GJE9_941_MONOMER

221. MNXR23861_i, EC 1.1.1.100
   H(+) + NADPH + an acetoacetyl-[acp] ⇌ NADP(+) + a (R)-3-hydroxybutanoyl-[acp]  (intracellular)
   Genes: MetaCyc_GJE9_941_MONOMER

222. MNXR20006_i, EC 4.2.1.59
   H2O + a crotonyl-[acp] ⇌ a (R)-3-hydroxybutanoyl-[acp]  (intracellular)

223. MNXR62733_i, EC 1.1.1.100
   H(+) + NADPH + 3-oxo-eicosatrienoyl-CoA ⇌ NADP(+) + 3-hydroxy-eicosatrienoyl-CoA  (intracellular)
   Genes: MetaCyc_GJE9_941_MONOMER

224. MNXR64086_i, EC 1.1.1.100
   H(+) + a cis-delta17-3-oxo-C36:1-[acp] + NADPH ⇌ a cis-delta17-3-hydroxyC36:1-[acp] + NADP(+)  (intracellular)
   Genes: MetaCyc_GJE9_941_MONOMER

225. MNXR23864_i, EC 1.1.1.100
   H(+) + NADPH + a 3-oxo-hexanoyl-[acp] ⇌ an (R)-3-hydroxyhexanoyl-[acp] + NADP(+)  (intracellular)
   Genes: MetaCyc_GJE9_941_MONOMER

226. MNXR23865_i, EC 4.2.1.59
   H2O + a trans hex-2-enoyl-[acp] ⇌ an (R)-3-hydroxyhexanoyl-[acp]  (intracellular)

227. MNXR20969_i, EC 1.1.1.100
   H(+) + a 3-oxo-cis-Δ9-hexadecenoyl-[acp] + NADPH ⇌ a 3R-hydroxy cis Δ9-hexadecenoyl-[acp] + NADP(+)  (intracellular)
   Genes: MetaCyc_GJE9_941_MONOMER

228. MNXR20970_i, EC 4.2.1.59
   a 3R-hydroxy cis Δ9-hexadecenoyl-[acp] ⇌ a trans-Δ3-cis-Δ9-hexadecenoyl-[acp] + H2O  (intracellular)

229. MNXR20971_i, EC 1.3.1.10
   H(+) + a trans-Δ3-cis-Δ9-hexadecenoyl-[acp] + NADPH ⇌ NADP(+) + a palmitoleoyl-[acp]  (intracellular)

230. MNXR36778_i, EC 2.3.1.179
   a 3-oxo-cis-vaccenoyl-[acp] + CO(2) + holo-[acyl-carrier protein] ⇌ a palmitoleoyl-[acp] + a malonyl-[acp]  (intracellular)

231. MNXR37888_i, EC 3.1.2.14
   H2O + a palmitoleoyl-[acp] ⇌ H(+) + holo-[acyl-carrier protein] + palmitoleate  (intracellular)

232. MNXR37316_i, EC 2.3.1.41
   a 3-oxo-cis-Δ9-hexadecenoyl-[acp] + CO(2) + holo-[acyl-carrier protein] ⇌ a cis-Δ7-tetradecenoyl-[acp] + a malonyl-[acp]  (intracellular)
   Genes: MetaCyc_GJE9_937_MONOMER or MetaCyc_GJE9_942_MONOMER

233. MNXR20967_i, EC 1.3.1.10
   H(+) + a trans-Δ3-cis-Δ7-tetradecenoyl-[acp] + NADPH ⇌ a cis-Δ7-tetradecenoyl-[acp] + NADP(+)  (intracellular)

234. MNXR62742_i, EC 1.1.1.100
   H(+) + NADPH + a 3-oxo-docosapentaenoyl [acp] ⇌ NADP(+) + 3R-hydroxy-docosapentaenoyl [acp]  (intracellular)
   Genes: MetaCyc_GJE9_941_MONOMER

235. MNXR64056_i, EC 1.1.1.100
   H(+) + a cis,cis-delta7,25-3-oxo-C44:2-[acp] + NADPH ⇌ a cis,cis-delta7,25-3-hydroxyC44:2-[acp] + NADP(+)  (intracellular)
   Genes: MetaCyc_GJE9_941_MONOMER

236. MNXR64080_i, EC 1.1.1.100
   H(+) + a cis-delta5-3-oxo-C24:1-[acp] + NADPH ⇌ a cis-delta5-3-hydroxyC24:1-[acp] + NADP(+)  (intracellular)
   Genes: MetaCyc_GJE9_941_MONOMER

237. MNXR24132_i, EC 1.3.1.10
   H(+) + a trans-Δ3-cis-Δ5-dodecenoyl-[acp] + NADPH ⇌ a cis-Δ5-dodecenoyl-[acp] + NADP(+)  (intracellular)

238. MNXR37315_i, EC 2.3.1.41
   a 3-oxo-cis-Δ7-tetradecenoyl-[acp] + CO(2) + holo-[acyl-carrier protein] ⇌ a cis-Δ5-dodecenoyl-[acp] + a malonyl-[acp]  (intracellular)
   Genes: MetaCyc_GJE9_937_MONOMER or MetaCyc_GJE9_942_MONOMER

239. MNXR64033_i, EC 2.3.1.41
   a cis-delta7-C26:1-[acp] + a malonyl-[acp] ⇌ a cis-delta9-3-oxo-C28:1-[acp] + CO(2) + holo-[acyl-carrier protein]  (intracellular)
   Genes: MetaCyc_GJE9_937_MONOMER or MetaCyc_GJE9_942_MONOMER

240. MNXR64035_i, EC 1.1.1.100
   H(+) + a cis-delta9-3-oxo-C28:1-[acp] + NADPH ⇌ a cis-delta9-3-hydroxyC28:1-[acp] + NADP(+)  (intracellular)

241. MNXR64017_i, EC 1.1.1.100
   H(+) + a cis,cis-delta15,33-3-oxo-C52:2-[acp] + NADPH ⇌ a cis,cis-delta15,33-3-hydroxy C52:2-[acp] + NADP(+)  (intracellular)
   Genes: MetaCyc_GJE9_941_MONOMER

242. MNXR64024_i, EC 1.1.1.100
   H(+) + a cis,cis-delta5,23-3-oxo-C42:2-[acp] + NADPH ⇌ a cis,cis-delta5,23-3-hydroxyC42:2-[acp] + NADP(+)  (intracellular)
   Genes: MetaCyc_GJE9_941_MONOMER

243. MNXR23894_i
   H(+) + a cis-vaccen-2-enoyl-[acp] + NADPH ⇌ a cis-vaccenoyl-[acp] + NADP(+)  (intracellular)

244. MNXR37890_i, EC 3.1.2.14
   H(+) + cis-vaccenate + holo-[acyl-carrier protein] ⇌ a cis-vaccenoyl-[acp] + H2O  (intracellular)

245. MNXR19616_i, EC 1.1.1.100
   H(+) + NADPH + a 3-oxoacyl-[acp] ⇌ NADP(+) + a (3R)-3-hydroxyacyl-[acyl-carrier protein]  (intracellular)
   Genes: MetaCyc_GJE9_941_MONOMER

246. MNXR19611_i, EC 4.2.1.59
   H2O + a trans-2-enoyl-[acyl-carrier protein] ⇌ a (3R)-3-hydroxyacyl-[acyl-carrier protein]  (intracellular)

247. MNXR20331_i, EC 1.3.1.10
   H(+) + a trans-2-enoyl-[acyl-carrier protein] + NADPH ⇌ NADP(+) + a 2,3,4-saturated fatty acyl-[acp]  (intracellular)

248. MNXR36837_i, EC 2.3.1.41
   CO(2) + a 3-oxoacyl-[acp] + holo-[acyl-carrier protein] ⇌ a 2,3,4-saturated fatty acyl-[acp] + a malonyl-[acp]  (intracellular)
   Genes: MetaCyc_GJE9_937_MONOMER or MetaCyc_GJE9_942_MONOMER

249. MNXR20330_i, EC 1.3.1.9
   H(+) + NADH(2-) + a trans-2-enoyl-[acyl-carrier protein] ⇌ a 2,3,4-saturated fatty acyl-[acp] + NAD(+)  (intracellular)

250. 3-methyl-2-oxobutanoate:NAD+ oxidoreductase (CoA-mehtylpropanoylating) (MNXR3956_i), EC 1.2.1.25
   CoA + 3-methyl-2-oxobutanoate + NAD(+) ⇌ NADH(2-) + CO(2) + isobutyryl-CoA  (intracellular)
   KEGG R01210

251. MNXR57132_i, EC 1.2.7.4
   H(+) + CO(2) + reduced ferredoxin ⇌ oxidized ferredoxin + H2O + carbon monoxide  (intracellular)

252. MNXR61853_i, EC 2.3.1.169
   CoA + a [methyl-Co(III) corrinoid Fe-S protein] + carbon monoxide ⇌ acetyl-CoA(4-) + a [Co(I) corrinoid Fe-S protein]  (intracellular)
   Genes: MetaCyc_GJE9_1219_MONOMER

253. MNXR20546_i, EC 2.1.1.258
   5-methyltetrahydrofolate(2-) + a [Co(I) corrinoid Fe-S protein] ⇌ (6S)-5,6,7,8-tetrahydrofolate + a [methyl-Co(III) corrinoid Fe-S protein]  (intracellular)

254. MNXR62026_i, EC 2.1.2.9
   (6S)-5,6,7,8-tetrahydrofolate + N-formylmethionyl-tRNA(fMet) ⇌ 10-formyltetrahydrofolate(2-) + L-methionyl-tRNA(fMet)  (intracellular)
   Genes: MetaCyc_GJE9_1913_MONOMER

255. R09093 (MNXR18591_i)
   (6R)-5,10-methylenetetrahydrofolate + H2O ⇌ formaldehyde + (6S)-5,6,7,8-tetrahydrofolate  (intracellular)
   KEGG R09093

256. MNXR20390_i, EC 2.1.2.10
   a [glycine-cleavage complex H protein] N6-aminomethyldihydrolipoyl-L-lysine + (6S)-5,6,7,8-tetrahydrofolate ⇌ a [glycine-cleavage complex H protein] N6-dihydrolipoyl-L-lysine + NH4(+) + (6R)-5,10-methylenetetrahydrofolate  (intracellular)
   Genes: MetaCyc_GJE9_439_MONOMER

257. MNXR23378_i, EC 1.8.1.4
   H(+) + NADH(2-) + a [glycine-cleavage complex H protein] N6-lipoyl-L-lysine ⇌ a [glycine-cleavage complex H protein] N6-dihydrolipoyl-L-lysine + NAD(+)  (intracellular)

258. MNXR61443_i, EC 1.1.1.178
   H(+) + NADH(2-) + 2-methylacetoacetyl-CoA(4-) ⇌ 2-methyl-3-hydroxybutyryl-CoA + NAD(+)  (intracellular)
   Genes: MetaCyc_GJE9_941_MONOMER

259. MNXR64201_i, EC 4.2.1.17
   H2O + 2-methylbut-2-enoyl-CoA ⇌ 2-methyl-3-hydroxybutyryl-CoA  (intracellular)
   Genes: MetaCyc_GJE9_1179_MONOMER or MetaCyc_GJE9_1260_MONOMER

260. (S)-3-methyl-2-oxopentanoate:NAD+ 2-oxidoreductase (CoA-methylbutanoylating) (MNXR32040_i), EC 1.2.1.-, 1.2.1.25
   CoA + (S)-3-methyl-2-oxovalerate + NAD(+) ⇌ NADH(2-) + CO(2) + 2-methylbutanoyl-CoA  (intracellular)
   Genes: MetaCyc_GJE9_1214_MONOMER
   KEGG R03171

261. MNXR37192_i, EC 2.3.1.168
   2-methylbutanoyl-CoA + an [apo BCAA dehydrogenase E2 protein] N6-dihydrolipoyl-L-lysine ⇌ [lipoamide acyltransferase] N6-S-[2-methylbutanoyl]dihydrolipoyl-L-lysine + CoA  (intracellular)

262. MNXR20554_i, EC 1.2.4.4
   (S)-3-methyl-2-oxovalerate + an [apo BCAA dehydrogenase E2 protein] N6-lipoyl-L-lysine ⇌ [lipoamide acyltransferase] N6-S-[2-methylbutanoyl]dihydrolipoyl-L-lysine + CO(2)  (intracellular)

263. MNXR22038_i
   H(+) + a reduced hydrogenase 3 + CO(2) ⇌ an oxidized hydrogenase 3 + formate  (intracellular)
   Genes: MetaCyc_GJE9_1491_MONOMER

264. MNXR62576_i
   2 H(+) + a reduced hydrogenase 3 ⇌ an oxidized hydrogenase 3 + H2  (intracellular)

265. MNXR22734_i, EC 6.3.4.3
   ADP + an N10-formyl-tetrahydrofolate + phosphate ⇌ a tetrahydrofolate-glutamate + ATP + formate  (intracellular)
   Genes: MetaCyc_GJE9_1210_MONOMER

266. MNXR37108_i, EC 6.3.2.17
   a tetrahydrofolate-glutamate + ATP + L-glutamate ⇌ a tetrahydrofolate-glutamate + ADP + phosphate  (intracellular)
   Genes: MetaCyc_GJE9_667_MONOMER

267. MNXR61463_i, EC 1.2.4.4
   H(+) + 3-methyl-2-oxobutanoate + an [apo BCAA dehydrogenase E2 protein] N6-lipoyl-L-lysine ⇌ an [apo BCAA dehydrogenase E2 protein] N6-S-[2-methylpropanoyl]dihydrolipoyl-L-lysine + CO(2)  (intracellular)

268. MNXR19382_i, EC 2.3.1.168
   isobutyryl-CoA + an [apo BCAA dehydrogenase E2 protein] N6-dihydrolipoyl-L-lysine ⇌ an [apo BCAA dehydrogenase E2 protein] N6-S-[2-methylpropanoyl]dihydrolipoyl-L-lysine + CoA  (intracellular)

269. MNXR62640_i, EC 2.5.1.3
   2 H(+) + 2-Methyl-4-amino-5-hydroxymethylpyrimidine diphosphate + 2-(2-carboxy-4-methylthiazol-5-yl)ethyl phosphate ⇌ diphosphate(3-) + CO(2) + thiamine(1+) monophosphate(2-)  (intracellular)
   Genes: MetaCyc_GJE9_2071_MONOMER

270. MNXR37413_i, EC 2.3.1.41
   a 3-oxo-pimelyl-[acp] methyl ester + CO(2) + holo-[acyl-carrier protein] ⇌ a glutaryl-[acp] methyl ester + a malonyl-[acp]  (intracellular)
   Genes: MetaCyc_GJE9_937_MONOMER or MetaCyc_GJE9_942_MONOMER

271. MNXR64084_i, EC 2.3.1.41
   a cis-delta15-C34:1-[acp] + a malonyl-[acp] ⇌ a cis-delta17-3-oxo-C36:1-[acp] + CO(2) + holo-[acyl-carrier protein]  (intracellular)
   Genes: MetaCyc_GJE9_937_MONOMER or MetaCyc_GJE9_942_MONOMER

272. MNXR37887_i, EC 3.1.2.14
   H2O + a palmitoyl-[acp] ⇌ H(+) + palmitate + holo-[acyl-carrier protein]  (intracellular)

273. MNXR64009_i, EC 2.3.1.41
   a cis-delta17-C36:1-[acp] + a malonyl-[acp] ⇌ a cis-delta19-3-oxo-C38:1-[acp] + CO(2) + holo-[acyl-carrier protein]  (intracellular)
   Genes: MetaCyc_GJE9_937_MONOMER or MetaCyc_GJE9_942_MONOMER

274. MNXR64012_i, EC 1.1.1.100
   H(+) + a cis-delta19-3-oxo-C38:1-[acp] + NADPH ⇌ a cis-delta19-3-hydroxyC38:1-[acp] + NADP(+)  (intracellular)

275. MNXR21510_i, EC 1.1.1.100
   H(+) + a 3-oxo-pimelyl-[acp] methyl ester + NADPH ⇌ a 3R-hydroxypimelyl-[acp] methyl ester + NADP(+)  (intracellular)

276. MNXR64040_i, EC 1.1.1.100
   H(+) + a cis,cis-delta7,19-3-oxo-C38:2-[acp] + NADPH ⇌ a cis,cis-delta7,19-3-hydroxyC38:2-[acp] + NADP(+)  (intracellular)
   Genes: MetaCyc_GJE9_941_MONOMER

277. MNXR64074_i, EC 1.1.1.100
   H(+) + a cis,cis-delta21,39-3-oxo-C58:2-[acp] + NADPH ⇌ a cis,cis-delta21,39-3-hydroxyC58:2-[acp] + NADP(+)  (intracellular)
   Genes: MetaCyc_GJE9_941_MONOMER

278. MNXR64085_i, EC 1.1.1.100
   H(+) + a cis,cis-delta11,29-3-oxo-C48:2-[acp] + NADPH ⇌ a cis,cis-delta11,29-3-hydroxy C48:2-[acp] + NADP(+)  (intracellular)
   Genes: MetaCyc_GJE9_941_MONOMER

279. MNXR64091_i, EC 1.1.1.100
   H(+) + a cis,cis-delta19,31-3-oxo-C50:2-[acp] + NADPH ⇌ a cis,cis-delta19,31-3-hydroxyC50:2-[acp] + NADP(+)  (intracellular)
   Genes: MetaCyc_GJE9_941_MONOMER

280. MNXR20965_i, EC 1.1.1.100
   H(+) + a 3-oxo-cis-Δ7-tetradecenoyl-[acp] + NADPH ⇌ a 3R-hydroxy cis Δ7-tetradecenoyl-[acp] + NADP(+)  (intracellular)
   Genes: MetaCyc_GJE9_941_MONOMER

281. MNXR20966_i, EC 4.2.1.59
   a 3R-hydroxy cis Δ7-tetradecenoyl-[acp] ⇌ a trans-Δ3-cis-Δ7-tetradecenoyl-[acp] + H2O  (intracellular)

282. MNXR23892_i, EC 1.1.1.100
   H(+) + a 3-oxo-cis-vaccenoyl-[acp] + NADPH ⇌ a (R)-3-hydroxy-cis-vaccenoyl-[acp] + NADP(+)  (intracellular)

283. MNXR23893_i, EC 4.2.1.59
   a (R)-3-hydroxy-cis-vaccenoyl-[acp] ⇌ a cis-vaccen-2-enoyl-[acp] + H2O  (intracellular)

284. MNXR64031_i, EC 1.1.1.100
   H(+) + a cis,cis-delta13,25-3-oxo-C44:2-[acp] + NADPH ⇌ a cis,cis-delta13,25-3-hydroxyC44:2-[acp] + NADP(+)  (intracellular)
   Genes: MetaCyc_GJE9_941_MONOMER

285. MNXR23882_i, EC 1.1.1.100
   H(+) + NADPH + a 3-oxo-palmitoyl-[acp] ⇌ an (R)-3-hydroxypalmitoyl-[acp] + NADP(+)  (intracellular)

286. MNXR20008_i, EC 4.2.1.59
   H2O + a trans hexadecenoyl-[acp] ⇌ an (R)-3-hydroxypalmitoyl-[acp]  (intracellular)

287. MNXR64021_i, EC 1.1.1.100
   H(+) + a cis-delta11-3-oxo-C30:1-[acp] + NADPH ⇌ a cis-delta11-3-hydroxyC30:1-[acp] + NADP(+)  (intracellular)

288. MNXR64079_i, EC 1.1.1.100
   H(+) + a cis,cis-delta17,29-3-oxo-C48:2-[acp] + NADPH ⇌ a cis,cis-delta17,29-3-hydroxyC48:2-[acp] + NADP(+)  (intracellular)
   Genes: MetaCyc_GJE9_941_MONOMER

289. MNXR64020_i, EC 2.3.1.41
   a cis-delta11-3-oxo-C30:1-[acp] + CO(2) + holo-[acyl-carrier protein] ⇌ a cis-delta9-C28:1-[acp] + a malonyl-[acp]  (intracellular)
   Genes: MetaCyc_GJE9_937_MONOMER or MetaCyc_GJE9_942_MONOMER

290. MNXR64045_i, EC 2.3.1.41
   a cis-delta5-C24:1-[acp] + a malonyl-[acp] ⇌ a cis-delta7-3-oxo-C26:1-[acp] + CO(2) + holo-[acyl-carrier protein]  (intracellular)
   Genes: MetaCyc_GJE9_937_MONOMER or MetaCyc_GJE9_942_MONOMER

291. MNXR64034_i, EC 2.3.1.41
   a cis-delta11-C30:1-[acp] + a malonyl-[acp] ⇌ a cis-delta13-3-oxo-C32:1-[acp] + CO(2) + holo-[acyl-carrier protein]  (intracellular)
   Genes: MetaCyc_GJE9_937_MONOMER or MetaCyc_GJE9_942_MONOMER

292. MNXR64047_i, EC 2.3.1.41
   a cis-delta13-C32:1-[acp] + a malonyl-[acp] ⇌ a cis-delta15-3-oxo-C34:1-[acp] + CO(2) + holo-[acyl-carrier protein]  (intracellular)
   Genes: MetaCyc_GJE9_937_MONOMER or MetaCyc_GJE9_942_MONOMER

293. MNXR64038_i, EC 2.3.1.41
   a cis-docos-3-enoyl-[acp] + a malonyl-[acp] ⇌ a cis-delta5-3-oxo-C24:1-[acp] + CO(2) + holo-[acyl-carrier protein]  (intracellular)
   Genes: MetaCyc_GJE9_937_MONOMER or MetaCyc_GJE9_942_MONOMER

294. MNXR61508_i, EC 2.3.1.41
   CO(2) + a 3-oxoacyl-[acp] + holo-[acyl-carrier protein] ⇌ a malonyl-[acp] + acyl-[acyl-carrier protein]  (intracellular)
   Genes: MetaCyc_GJE9_937_MONOMER or MetaCyc_GJE9_942_MONOMER

295. MNXR47463_i, EC 2.3.1.41
   CO(2) + an acetoacetyl-[acp] + holo-[acyl-carrier protein] ⇌ acetyl-[acyl-carrier protein] + a malonyl-[acp]  (intracellular)

296. MNXR37931_i
   a cis-Δ3-decenoyl-[acp] + a malonyl-[acp] ⇌ a 3-oxo-cis-Δ5-dodecenoyl-[acp] + CO(2) + holo-[acyl-carrier protein]  (intracellular)

297. MNXR37790_i
   a 3-oxo-petroslinoyl-[acp] + CO(2) + holo-[acyl-carrier protein] ⇌ a Δ4-hexadecenoyl-[acp] + a malonyl-[acp]  (intracellular)

298. MNXR62388_i, EC 2.3.1.180
   a 3-oxo-glutaryl-[acp] methyl ester + CoA + CO(2) ⇌ a malonyl-[acp] + malonyl-CoA methyl ester  (intracellular)

299. MNXR63775_i, EC 3.1.2.14
   H2O + a stearoyl-[acp] ⇌ H(+) + stearate + holo-[acyl-carrier protein]  (intracellular)

300. MNXR63794_i, EC 2.3.1.41
   H(+) + an octanoyl-[acp] + malonyl-CoA ⇌ CoA + CO(2) + a 3-oxo-decanoyl-[acp]  (intracellular)
   Genes: MetaCyc_GJE9_937_MONOMER or MetaCyc_GJE9_942_MONOMER

301. 3-(indol-3-yl)pyruvate:ferredoxin oxidoreductase (decarboxylating,CoA-indole-acetylating) (MNXR8401_i), EC 1.2.7.8
   CO(2) + reduced ferredoxin + indol-3-ylacetyl-CoA(4-) ⇌ CoA + oxidized ferredoxin + 3-(indol-3-yl)pyruvate  (intracellular)
   Genes: MetaCyc_GJE9_1985_MONOMER
   KEGG R07161

302. RXN-13824
   precorrin-6B + S-adenosyl-L-methionine ⇌ precorrin-7: C44H52N4O14 + S-adenosyl-L-homocysteine + CO(2) + 3 H(+)  (intracellular)

303. S-Adenosyl-L-methionine:unsaturated-phospholipid methyltransferase (cyclizing) (MNXR19362_i), EC 2.1.1.79
   H(+) + S-adenosyl-L-homocysteine + a phospholipid cyclopropane fatty acid ⇌ a phospholipid olefinic fatty acid + S-adenosyl-L-methionine  (intracellular)
   Genes: MetaCyc_GJE9_2340_MONOMER
   KEGG R03411

304. MNXR9218_i, EC 2.1.1.195
   2 H(+) + S-adenosyl-L-homocysteine + cobalt-precorrin-6A ⇌ S-adenosyl-L-methionine + cobalt-precorrin-5B  (intracellular)
   Genes: MetaCyc_GJE9_1035_MONOMER

305. MNXR9226_i, EC 3.7.1.12
   H2O + cobalt-precorrin-5A ⇌ H(+) + cobalt-precorrin-5B + acetaldehyde  (intracellular)
   Genes: MetaCyc_GJE9_1040_MONOMER

306. MNXR19333_i, EC 1.13.12.16
   nitroethane + dioxygen ⇌ nitrite + acetaldehyde + MNXM9214_i  (intracellular)
   Genes: MetaCyc_GJE9_1871_MONOMER

307. fluoroacetaldehyde:L-threonine aldehydetransferase (MNXR8202_i), EC 2.2.1.8
   4-fluoro-L-threonine zwitterion + acetaldehyde ⇌ L-threonine zwitterion + fluoroacetaldehyde  (intracellular)
   KEGG R07247

308. fluoroacetaldehyde:NAD+ oxidoreductase (MNXR8037_i), EC 1.2.1.69
   H2O + fluoroacetaldehyde + NAD(+) ⇌ 2 H(+) + NADH(2-) + fluoroacetate  (intracellular)
   KEGG R07156

309. Dihydrolipoamide:NAD+ oxidoreductase (MNXR55548_i), EC 1.8.1.4
   H(+) + NADH(2-) + lipoamide ⇌ (R)-dihydrolipoamide + NAD(+)  (intracellular)
   Genes: MetaCyc_GJE9_1214_MONOMER
   KEGG R01698

310. MNXR22918_i, EC 1.8.1.4
   H(+) + NADH(2-) + an [apo BCAA dehydrogenase E2 protein] N6-lipoyl-L-lysine ⇌ an [apo BCAA dehydrogenase E2 protein] N6-dihydrolipoyl-L-lysine + NAD(+)  (intracellular)
   Genes: MetaCyc_GJE9_1214_MONOMER

311. MNXR22917_i, EC 1.8.1.4
   H(+) + NADH(2-) + a [2-oxoglutarate dehydrogenase E2 protein] N6-lipoyl-L-lysine ⇌ a [2-oxoglutarate dehydrogenase E2 protein] N6-dihydrolipoyl-L-lysine + NAD(+)  (intracellular)
   Genes: MetaCyc_GJE9_1214_MONOMER

312. MNXR61473_i, EC 1.8.1.4
   H(+) + NADH(2-) + a [lipoyl-carrier protein] N6-lipoyl-L-lysine ⇌ a [lipoyl-carrier protein] N6-dihydrolipoyl-L-lysine + NAD(+)  (intracellular)
   Genes: MetaCyc_GJE9_1214_MONOMER

313. MNXR37261_i, EC 1.14.13.83
   H2O + NAD(+) + precorrin-3B ⇌ H(+) + NADH(2-) + precorrin-3A(7-) + dioxygen  (intracellular)

314. MNXR23934_i, EC 1.3.1.9
   H(+) + NADH(2-) + a trans-octadec-2-enoyl-[acp] ⇌ a stearoyl-[acp] + NAD(+)  (intracellular)

315. MNXR22261_i, EC 1.4.3.19
   H(+) + 2-iminoacetate + hydrogen peroxide ⇌ glycine + dioxygen  (intracellular)
   Genes: MetaCyc_GJE9_548_MONOMER